Histidine metabolism in Tannerella sp. 6_1_58FAA_CT1
Subsystem of 665949.0 (lanl/friendlyNets), a genome-scale metabolic model of Tannerella sp. 6_1_58FAA_CT1. It holds 11 reactions and 10 genes.
The model file names no subsystems; reactions are grouped by the subsystem or pathway that their identifiers have in BiGG, VMH, KEGG or MetaCyc, so a group may be only a fragment of its pathway.

reaction | equation | compartment | EC | gene rule | PMID
5-Amino-2-oxopentanoate:2-oxoglutarate aminotransferase | L-histidinol-phosphate + 2-Oxoglutarate ⇌ imidazole acetol-phosphate + L-Glutamate | cytosol | 2.6.1.9 | EHL90247.1 | -
1-(5-phospho-D-ribosyl)-ATP:diphosphate phospho-alpha-D-ribosyl-transferase | ATP + PRPP → Phosphoribosyl-ATP + PPi + H+ | cytosol | 2.4.2.17 | EHL90249.1 | -
Phosphoribosyl-ATP pyrophosphohydrolase | H2O + Phosphoribosyl-ATP → PPi + 2 H+ + Phosphoribosyl-AMP | cytosol | 3.6.1.31 | EHL88238.1 | -
1-(5-phospho-D-ribosyl)-AMP 1,6-hydrolase | Phosphoribosyl-AMP + H2O ⇌ phosphoribosylformiminoaicar-phosphate | cytosol | 3.5.4.19 | EHL88238.1 | -
N-(5'-Phospho-D-ribosylformimino)-5-amino-1- (5''-phospho-D-ribosyl)-4-imidazolecarboxamide ketol-isomerase | H+ + phosphoribosylformiminoaicar-phosphate ⇌ phosphoribulosylformimino-AICAR-phosphate | cytosol | 5.3.1.16 | EHL88236.1 | -
Imidazole-glycerol-3-phosphate synthase | L-Glutamine + phosphoribulosylformimino-AICAR-phosphate → D-erythro-imidazol-glycerol-phosphate + L-Glutamate + 2 H+ + AICAR | cytosol | 2.4.2.-, 4.1.3.-, 4.3.2.10 | EHL88235.1 or EHL88237.1 | -
D-erythro-1-(Imidazol-4-yl)glycerol 3-phosphate hydro-lyase | D-erythro-imidazol-glycerol-phosphate → H2O + imidazole acetol-phosphate | cytosol | 4.2.1.19 | EHL90246.1 | -
L-Histidinol-phosphate phosphohydrolase | H2O + L-histidinol-phosphate → L-Histidinol + Phosphate | cytosol | 3.1.3.15 | EHL90246.1 | -
L-Histidinol:NAD+ oxidoreductase | NAD + L-Histidinol ⇌ L-Histidinal + NADH + H+ | cytosol | 1.1.1.23 | EHL90248.1 | -
L-Histidinal:NAD+ oxidoreductase | H2O + NAD + L-Histidinal → L-Histidine + NADH + 2 H+ | cytosol | 1.1.1.23 | EHL90248.1 | -
Imidazole acetaldehyde:NAD+ oxidoreductase | Imidazole acetaldehyde + H2O + NAD → 4-Imidazoleacetate + NADH + 2 H+ | cytosol | 1.2.1.3 | EHL87544.1 or EHL87545.1 | -